One subsystem of EMBL GEMs Helicobacter rodentium ATCC 700285, a genome-scale metabolic model of Helicobacter rodentium ATCC 700285: 5 reactions and 3 genes.
The model file names no subsystems; reactions are grouped by the subsystem or pathway that their identifiers have in BiGG, VMH, KEGG or MetaCyc, so a group may be only a fragment of its pathway.

reaction | equation | compartment | EC | gene rule | PMID
Acetate kinase | Acetate + ATP ⇌ Acetyl phosphate + ADP | cytosol | 2.7.2.15 | BS85_RS0103585 | -
Phosphotransacetylase | Acetyl-CoA + Phosphate ⇌ Acetyl phosphate + CoA | cytosol | 2.3.1.8 | pta | -
Oxaloacetate decarboxylase | H+ + Oxaloacetate → CO2 + Pyruvate | cytosol | 4.1.1.3 | oadA | -
Pyruvate Oxidase (2) | H+ + H2O + 1.5 O2 + Phosphate + Pyruvate → Acetyl phosphate + CO2 + 2 Hydrogen peroxide | cytosol | - | - | -
Succinyl-CoA:acetate CoA transferase | Acetate + Succinyl-CoA ⇌ Acetyl-CoA + Succinate | cytosol | 2.8.3.18 | - | -

Genes: BS85_RS0103585, oadA, pta

Subsystem: Pyruvate metabolism